# Cardiolipin Biosynthesis CL(i-12:0/i-12:0/i-24:0/i-12:0) (SMP0051374, PW052282)

Organism: Homo sapiens
Category: Metabolite Pathway / Disease

## Summary
Cardiolipin (CL) is an important component of the inner mitochondrial membrane where it constitutes about 20% of the total lipid composition. It is essential for the optimal function of numerous enzymes that are involved in mitochondrial energy metabolism. (Wikipedia) Cardiolipin biosynthesis occurs mainly in the mitochondria, but there also exists an alternative synthesis route for CDP-diacylglycerol that takes place in the endoplasmic reticulum. This second route may supplement this pathway. All membrane-localized enzymes are coloured dark green in the image. First, dihydroxyacetone phosphate (or glycerone phosphate) from glycolysis is used by the cytosolic enzyme glycerol-3-phosphate dehydrogenase [NAD(+)] to synthesize sn-glycerol 3-phosphate. Second, the mitochondrial outer membrane enzyme glycerol-3-phosphate acyltransferase esterifies an acyl-group to the sn-1 position of sn-glycerol 3-phosphate to form 1-acyl-sn-glycerol 3-phosphate (lysophosphatidic acid or LPA). Third, the enzyme 1-acyl-sn-glycerol-3-phosphate acyltransferase converts LPA into phosphatidic acid (PA or 1,2-diacyl-sn-glycerol 3-phosphate) by esterifying an acyl-group to the sn-2 position of the glycerol backbone. PA is then transferred to the inner mitochondrial membrane to continue cardiolipin synthesis. Fourth, magnesium-dependent phosphatidate cytidylyltransferase catalyzes the conversion of PA into CDP-diacylglycerol. Fifth, CDP-diacylglycerol--glycerol-3-phosphate 3-phosphatidyltransferase synthesizes phosphatidylglycerophosphate (PGP). Sixth, phosphatidylglycerophosphatase and protein-tyrosine phosphatase dephosphorylates PGP to form phosphatidylglycerol (PG). Last, cardiolipin synthase catalyzes the synthesis of cardiolipin by transferring a phosphatidyl group from a second CDP-diacylglycerol to PG. It requires a divalent metal cation cofactor. Newly synthesized cardiolipins undergo remodeling, a process carried out by the enzyme tafazzin. A mutated tafazzin gene disrupts this post-synthetic remodeling and causes Barth syndrome (BTHS), an X-linked human disease (PMID: 16973164). BTHS patients seem to lack acyl specificity and consequently, many potential cardiolipin species can exist (PMID: 16226238).

## Steps
1. NADH + Dihydroxyacetone phosphate + Hydrogen Ion => NAD + Glycerol 3-phosphate; enzyme: Glycerol-3-phosphate dehydrogenase [NAD(+)], cytoplasmic (GPD1)
2. Isododecanoyl-CoA + Glycerol 3-phosphate => Coenzyme A + LPA(i-12:0/0:0); enzyme: Glycerol-3-phosphate acyltransferase 1, mitochondrial (GPAM)
3. LPA(i-12:0/0:0) + Isododecanoyl-CoA => Coenzyme A + PA(i-12:0/i-12:0); enzyme: 1-acyl-sn-glycerol-3-phosphate acyltransferase epsilon (AGPAT5)
4. PA(i-12:0/i-12:0) + Cytidine triphosphate => Pyrophosphate + CDP-DG(i-12:0/i-12:0); enzyme: Phosphatidate cytidylyltransferase 2 (CDS2); EC 2.7.7.41
5. CDP-DG(i-12:0/i-12:0) + Glycerol 3-phosphate => Cytidine monophosphate + PGP(i-12:0/i-12:0); enzyme: CDP-diacylglycerol--glycerol-3-phosphate 3-phosphatidyltransferase, mitochondrial (PGS1); EC 2.7.8.5
6. Water + PGP(i-12:0/i-12:0) => PG(i-12:0/i-12:0) + Phosphate; enzyme: Phosphatidylglycerophosphatase and protein-tyrosine phosphatase 1 (PTPMT1)
7. PG(i-12:0/i-12:0) + CDP-DG(i-24:0/i-12:0) => Cytidine monophosphate + CL(i-12:0/i-12:0/i-24:0/i-12:0); enzyme: Cardiolipin synthase (CRLS1)

## Linked pathways
Glycolysis via Dihydroxyacetone phosphate

## Proteins
Phosphatidate cytidylyltransferase 2 (CDS2, O95674); Cardiolipin synthase (CRLS1, Q9UJA2); CDP-diacylglycerol--glycerol-3-phosphate 3-phosphatidyltransferase, mitochondrial (PGS1, Q32NB8); Glycerol-3-phosphate acyltransferase 1, mitochondrial (GPAM, Q9HCL2); Glycerol-3-phosphate dehydrogenase [NAD(+)], cytoplasmic (GPD1, P21695); Phosphatidylglycerophosphatase and protein-tyrosine phosphatase 1 (PTPMT1, Q8WUK0); 1-acyl-sn-glycerol-3-phosphate acyltransferase epsilon (AGPAT5, Q9NUQ2)

## Metabolites
CDP-DG(i-12:0/i-12:0); CDP-DG(i-24:0/i-12:0); CL(i-12:0/i-12:0/i-24:0/i-12:0); Coenzyme A; Cytidine monophosphate; Cytidine triphosphate; Dihydroxyacetone phosphate; Glycerol 3-phosphate; Hydrogen Ion; Isododecanoyl-CoA; LPA(i-12:0/0:0); NAD; NADH; PA(i-12:0/i-12:0); PG(i-12:0/i-12:0); PGP(i-12:0/i-12:0); Phosphate; Pyrophosphate; Water

## References
PMID 16678169, PMID 21173190, PMID 22409430, PMID 18238778, PMID 16460752, PMID 24549054, PMID 7772607, PMID 14702039, PMID 17974005